Pathway: Oxidative phosphorylation - Pseudomonas aeruginosa LESB58
KEGG pathway pag00190
Organism: Pseudomonas aeruginosa LESB58 (Prokaryotes > Bacteria > other Gammaproteobacteria > Pseudomonas)
The steps and any description are KEGG's general ones. This genome's genes are matched to them by orthology.
Class: Metabolism > Energy metabolism

[Reactions]
  Succinate + Quinone => Fumarate + Hydroquinone. Quinone + Succinate <=> Hydroquinone + Fumarate (R02164, EC 1.3.5.1). Catalysed by succinate dehydrogenase flavoprotein subunit: sdhA (PLES_37441); succinate dehydrogenase iron-sulfur subunit: sdhB (PLES_37431); succinate dehydrogenase cytochrome b subunit: sdhC (PLES_37461); succinate dehydrogenase membrane anchor subunit: sdhD (PLES_37451).
  Ubiquinone + NADH + H+ => Ubiquinol + NAD+. Ubiquinone + NADH + H+ + 4 H+ <=> Ubiquinol + NAD+ + 4 H+ (R11945, EC 7.1.1.2). Catalysed by NADH-quinone oxidoreductase subunit A: nuoA (PLES_24681), PLES_34401; NADH-quinone oxidoreductase subunit B: nuoB (PLES_24671); NADH-quinone oxidoreductase subunit E: nuoE (PLES_24651); NADH-quinone oxidoreductase subunit F: nuoF (PLES_24641); NADH-quinone oxidoreductase subunit G: nuoG (PLES_24631); NADH-quinone oxidoreductase subunit H: nuoH (PLES_24621); NADH-quinone oxidoreductase subunit I: nuoI (PLES_24611); NADH-quinone oxidoreductase subunit J: nuoJ (PLES_24601); NADH-quinone oxidoreductase subunit K: nuoK (PLES_24591); NADH-quinone oxidoreductase subunit L: nuoL (PLES_24581); NADH-quinone oxidoreductase subunit M: nuoM (PLES_24571); NADH-quinone oxidoreductase subunit N: nuoN (PLES_24561); NADH-quinone oxidoreductase subunit C/D: nuoD (PLES_24661).

[Other genes on the map]
  PLES_24131: putative NADH dehydrogenase, FAD-containing subunit [K03885; EC 1.6.5.9]
  ndh (PLES_49211): NADH dehydrogenase [K03885; EC 1.6.5.9]
  PLES_48101: probable iron-sulfur protein [K00411; EC 7.1.1.8]
  PLES_48091: probable cytochrome b [K00412]
  PLES_48081: probable cytochrome c1 precursor [K00413]
  PLES_01141: probable cytochrome c oxidase assembly factor [K02257; EC 2.5.1.141]
  cyoE (PLES_38601): cytochrome o ubiquinol oxidase protein CyoE [K02257; EC 2.5.1.141]
  cyoD (PLES_38611): cytochrome o ubiquinol oxidase subunit IV [K02300]
  coIII (PLES_01091): cytochrome c oxidase, subunit III [K02276; EC 7.1.1.9]
  coxA (PLES_01071): cytochrome c oxidase, subunit I [K02274; EC 7.1.1.9]
  coxB (PLES_01061): cytochrome c oxidase, subunit II [K02275; EC 7.1.1.9]
  PLES_01081: putative cytochrome c oxidase assembly protein [K02258]
  PLES_01131: putative cytochrome oxidase assembly protein [K02259; EC 1.17.99.9]
  PLES_08381: cytochrome c oxidase subunit (cbb3-type) [K00404; EC 7.1.1.9]
  PLES_34681: probable cytochrome oxidase subunit [K00404; EC 7.1.1.9]
  PLES_37711: probable cytochrome oxidase subunit (cbb3-type) [K00404; EC 7.1.1.9]
  PLES_37741: probable cytochrome oxidase subunit (cbb3-type) [K00404; EC 7.1.1.9]
  PLES_37721: probable cytochrome c oxidase subunit [K00405]
  PLES_37751: probable cytochrome c oxidase subunit [K00405]
  PLES_37731: probable cytochrome c [K00406]
  PLES_37761: probable cytochrome c [K00406]
  cyoC (PLES_38621): cytochrome o ubiquinol oxidase subunit III [K02299]
  cyoB (PLES_38631): cytochrome o ubiquinol oxidase subunit I [K02298; EC 7.1.1.3]
  cyoA (PLES_38641): cytochrome o ubiquinol oxidase subunit II [K02297; EC 7.1.1.3]
  cioA (PLES_10471): cyanide insensitive terminal oxidase [K00425; EC 7.1.1.7]
  cioB (PLES_10481): cyanide insensitive terminal oxidase [K00426; EC 7.1.1.7]
  nirM (PLES_05151): cytochrome c-551 precursor [K08738]
  atpA (PLES_59521): ATP synthase alpha chain [K02111; EC 7.1.2.2, 7.2.2.1]
  atpD (PLES_59501): ATP synthase beta chain [K02112; EC 7.1.2.2, 7.2.2.1]
  atpG (PLES_59511): ATP synthase gamma chain [K02115]
  atpH (PLES_59531): ATP synthase delta chain [K02113]
  atpC (PLES_59491): ATP synthase epsilon chain [K02114]
  atpB (PLES_59561): ATP synthase A chain [K02108]
  atpF (PLES_59541): ATP synthase B chain [K02109]
  atpE (PLES_59551): atp synthase C chain [K02110]
  ppa (PLES_09451): inorganic pyrophosphatase [K01507; EC 3.6.1.1]
  ppk (PLES_56361): polyphosphate kinase [K00937; EC 2.7.4.1]
  PLES_01421: conserved hypothetical protein [K22468; EC 2.7.4.34]
  PLES_28671: hypothetical protein [K22468; EC 2.7.4.34]

[Modules complete in this genome]
  NADH:quinone oxidoreductase, prokaryotes (M00144)
  Succinate dehydrogenase, prokaryotes (M00149)
  Cytochrome bc1 complex respiratory unit (M00151)
  Cytochrome c oxidase, prokaryotes (M00155)
  Cytochrome o ubiquinol oxidase (M00417)
  F-type ATPase, prokaryotes and chloroplasts (M00157)
